AGORA2 Enterococcus faecalis ERV31: Pentose and glucuronate interconversions
Organism: Enterococcus faecalis ERV31
14 reactions and 22 genes.

1. arabinose-5-phosphate isomerase (A5PISO), EC 5.3.1.13
   D-ribulose 5-phosphate(2-) ⇌ D-Arabinose 5-phosphate  (cytosol)
   Genes: HMPREF1332_RS12885 or HMPREF1332_RS12585

2. D-Arabinonate hydro-lyase (ABNTHL)
   D-Arabinonate ⇌ 2-Dehydro-3-deoxy-D-xylonate + H2O  (cytosol)
   Genes: WP_002361446.1

3. L-arabinitol:NADP oxidoreductase (ABTOXy), EC 1.1.1.21
   L-arabinitol + NADP+ ⇌ L-arabinose + H+ + NADPH  (cytosol)
   Genes: HMPREF1332_RS14900

4. L-arabinose isomerase (ARAI), EC 5.3.1.4
   L-arabinose ⇌ L-Ribulose  (cytosol)
   Genes: HMPREF1332_RS08955 or WP_002356580.1

5. 2-deoxy-D-gluconate 3-dehydrogenase (DOGDH)
   2-Deoxy-D-gluconate + NAD+ ⇌ 3-Dehydro-2-deoxy-D-gluconate + H+ + NADH  (cytosol)
   Genes: HMPREF1332_RS12590 or HMPREF1332_RS12890

6. D-Gluconate:NAD+ 5-oxidoreductase (GLCNOR)
   D-gluconate + NAD+ ⇌ 5-Dehydro-D-gluconate + H+ + NADH  (cytosol)
   Genes: WP_002355302.1 or WP_002359838.1

7. ATP:D-galacturonate 1-phosphotransferase (GLRNTPT)
   ATP + D-Galacturonate ⇌ ADP + D-Galacturonate 1-phosphate  (cytosol)
   Genes: WP_002355702.1

8. D-mannonate hydrolyase (MNNH), EC 4.2.1.8
   D-Mannonate → 2-Dehydro-3-deoxy-D-gluconate + H2O  (cytosol)
   Genes: WP_002415999.1 or HMPREF1332_RS07510

9. 2-dehydro-3-deoxygluconokinase (DDGLK), EC 2.7.1.178, 2.7.1.45
   2-Dehydro-3-deoxy-D-gluconate + ATP → 2-Dehydro-3-deoxy-D-gluconate 6-phosphate + ADP + H+  (cytosol)
   Genes: (HMPREF1332_RS12880 or HMPREF1332_RS12580) or HMPREF1332_RS00070

10. 2-deoxy-D-gluconate 3-dehydrogenase (DGC3D2)
   2-Dehydro-3-deoxy-D-gluconate + NAD+ ⇌ 2,5-Diketo-3-deoxy-D-gluconate + H+ + NADH  (cytosol)
   Genes: HMPREF1332_RS12890 or HMPREF1332_RS12590

11. L-ribulose-5-phosphate 3-epimerase (RB5PE), EC 5.1.3.22, 5.-.-.-
   L-Ribulose 5-phosphate ⇌ L-Xylulose 5-phosphate  (cytosol)
   Genes: 1134789.3.1441_38.peg

12. L-ribulose-phosphate 4-epimerase (RBP4E), EC 5.1.3.4
   L-Ribulose 5-phosphate ⇌ D-xylulose 5-phosphate(2-)  (cytosol)
   Genes: HMPREF1332_RS14930

13. UDP-glucose 4,6-hydro-lyase (UDP-4-dehydro-6-deoxy-D-glucose-forming) (UDPG46HL)
   UDPglucose ⇌ H2O + UDP-4-dehydro-6-deoxy-D-glucose  (cytosol)
   Genes: WP_002415999.1 or HMPREF1332_RS07510

14. xylose isomerase (XYLI1), EC 5.3.1.5
   aldehydo-D-xylose ⇌ D-xylulose  (cytosol)
   Genes: (WP_002382853.1 or HMPREF1332_RS13515) or (WP_002357685.1 or HMPREF1332_RS05445)

Genes: HMPREF1332_RS12885, HMPREF1332_RS12585, WP_002361446.1, HMPREF1332_RS14900, HMPREF1332_RS08955, WP_002356580.1, HMPREF1332_RS12880, HMPREF1332_RS12580, HMPREF1332_RS00070, HMPREF1332_RS12890, HMPREF1332_RS12590, WP_002355302.1, WP_002359838.1, WP_002355702.1, WP_002415999.1, HMPREF1332_RS07510, 1134789.3.1441_38.peg, HMPREF1332_RS14930, WP_002382853.1, HMPREF1332_RS13515, WP_002357685.1, HMPREF1332_RS05445